Pathway: Cationic antimicrobial peptide (CAMP) resistance - Dokdonia sp. MED134
KEGG pathway dok01503
Organism: Dokdonia sp. MED134 (Prokaryotes > Bacteria > Bacteroidota > Dokdonia)
Derived from the reference map by orthology, which does not show that the pathway is active here.
Class: Human Diseases > Drug resistance: antimicrobial

Interactions and regulation (reference wiring, genes placed by orthology):
  lpxA activates KDO2-lipid A.

Genes:
  amiA (MED134_03714): N-acetylmuramoyl-L-alanine amidase [K01448; EC 3.5.1.28]
  MED134_03319: trypsin-like serine protease [K04771; EC 3.4.21.107]
  MED134_03389: peptidylprolyl isomerase [K03767; EC 5.2.1.8]
  tolC (MED134_01240): outer membrane efflux protein [K12340]
  MED134_07456: outer membrane efflux protein [K12340]
  MED134_11576: outer membrane efflux protein [K12340]
  lpxA (MED134_04819): acyl-[acyl-carrier-protein]-UDP-N-acetylglucosamine O-acyltransferase [K00677; EC 2.3.1.129]
